Cysteine and methionine metabolism in Clostridium sp. CAG:62
Subsystem of 1262828.0 (lanl/friendlyNets), a genome-scale metabolic model of Clostridium sp. CAG:62. It holds 14 reactions and 18 genes.
The model file names no subsystems; reactions are grouped by the subsystem or pathway that their identifiers have in BiGG, VMH, KEGG or MetaCyc, so a group may be only a fragment of its pathway.

reaction | equation | compartment | EC | gene rule | PMID
acetyl-CoA:L-serine O-acetyltransferase | Acetyl-CoA + L-Serine => CoA + O-Acetyl-L-serine | cytosol | 2.3.1.30 | CDD73898.1 | -
O3-acetyl-L-serine:hydrogen-sulfide 2-amino-2-carboxyethyltransferase | H2S + O-Acetyl-L-serine => Acetate + L-Cysteine | cytosol | 2.5.1.47, 2.5.1.65 | CDD74123.1 or CDD73986.1 or CDD73822.1 | -
L-Cysteine:2-oxoglutarate aminotransferase | 2-Oxoglutarate + L-Cysteine <=> Mercaptopyruvate + L-Glutamate | cytosol | 2.6.1.1, 2.6.1.3 | CDD75061.1 or CDD74885.1 or CDD74456.1 or CDD75397.1 | -
O-Succinyl-L-homoserine succinate-lyase (adding cysteine) | L-Cysteine + O-Succinyl-L-homoserine <=> (2R)-2-azaniumyl-4-{[(2R)-2-azaniumyl-2-carboxylatoethyl]sulfanyl}butanoate + Succinate + H+ | cytosol | 2.5.1.48, 4.2.99.9 | CDD74195.1 or CDD73812.1 or CDD75151.1 or CDD73813.1 | -
Methylthioadenosine methylthioribohydrolase | 5-Methylthioadenosine + H2O <=> Adenine + 5-Methylthio-D-ribose | cytosol | 3.2.2.16, 3.2.2.9 | CDD73434.1 and CDD73434.1 | -
S-Adenosyl-L-homocysteine homocysteinylribohydrolase | H2O + S-Adenosyl-homocysteine <=> Adenine + S-Ribosylhomocysteine | cytosol | 3.2.2.9 | CDD73434.1 | -
O-acetyl-L-homoserine acetate-lyase (L-homocysteine forming) | O-Acetyl-L-homoserine + H2S2O3 + trdrd => Acetate + H+ + Sulfite + Homocysteine + trdox | cytosol | - | CDD74195.1 or CDD73812.1 or CDD75151.1 or CDD73813.1 | -
5-Methyltetrahydropteroyltri-L-glutamate:L-homocysteine S-methyltransferase | Homocysteine + 5-Methyltetrahydropteroyltri-L-glutamate <=> L-Methionine + Tetrahydropteroyltri-L-glutamate | cytosol | 2.1.1.14 | CDD73298.1 or CDD73297.1 | -
ATP:L-methionine S-adenosyltransferase | H2O + ATP + L-Methionine => Phosphate + PPi + S-Adenosyl-L-methionine + H+ | cytosol | 2.5.1.6 | CDD73874.1 | -
5-Methyltetrahydrofolate:L-homocysteine S-methyltransferase | Homocysteine + 5-Methyltetrahydrofolate <=> L-Methionine + Tetrahydrofolate | cytosol | 2.1.1.13 | CDD74955.1 | -
O-acetyl-L-homoserine:hydrogen sulfide S-(3-amino-3-carboxypropyl)transferase | H2S + O-Acetyl-L-homoserine => Acetate + Homocysteine | cytosol | 2.5.1.49, 4.2.99.10 | CDD74195.1 or CDD73812.1 or CDD75151.1 or CDD73813.1 | -
Succinyl-CoA:L-homoserine O-succinyltransferase | Succinyl-CoA + L-Homoserine => CoA + O-Succinyl-L-homoserine | cytosol | 2.3.1.46 | CDD73603.1 | -
O4-succinyl-L-homoserine:hydrogen sulfide S-(3-amino-3-carboxypropyl)transferase | O-Succinyl-L-homoserine + H2S => Succinate + Homocysteine | cytosol | 2.5.1.-, 2.5.1.48 | CDD74195.1 or CDD73812.1 or CDD75151.1 or CDD73813.1 | -
S-Adenosyl-L-homocysteine hydrolase | H2O + S-Adenosyl-homocysteine => Homocysteine + Adenosine | cytosol | 3.3.1.1 | - | -

Genes: CDD73898.1, CDD73434.1, CDD74123.1, CDD73986.1, CDD73822.1, CDD74195.1, CDD73812.1, CDD75151.1, CDD73813.1, CDD73298.1, CDD73297.1, CDD73874.1, CDD75061.1, CDD74885.1, CDD74456.1, CDD75397.1, CDD74955.1, CDD73603.1